Exchange/demand reaction in Bacillus halodurans C-125
Subsystem of AGORA 1.03 Bacillus halodurans C-125, a genome-scale metabolic model of Bacillus halodurans C-125. It holds 153 reactions and 115 genes.

1. Demand for ATP, Cytosolic (DM_atp_c_)
   ATP + Water -> ADP + proton + hydrogenphosphate  (cytosol)
   Genes: g.598.peg.3770

2. DNA replication (dreplication)
   -> DNA replication  (cytosol)
   Genes: g.598.peg.1904 and (g.598.peg.2404 or g.598.peg.3287) and g.598.peg.2076 and (g.598.peg.57 or g.598.peg.2555) and g.598.peg.3947 and g.598.peg.3562 and g.598.peg.1301 and g.598.peg.1024 and g.598.peg.428 and unknown gene and g.598.peg.33 and unknown gene and g.598.peg.61 and g.598.peg.2146 and unknown gene and g.598.peg.2864 and g.598.peg.3505 and g.598.peg.1679 and g.598.peg.1632 and g.598.peg.724 and g.598.peg.4224 and g.598.peg.2256 and g.598.peg.1744

3. Protein biosynthesis (pbiosynthesis)
   -> Protein biosynthesis  (cytosol)
   Genes: g.598.peg.3648 and g.598.peg.765 and g.598.peg.745 and g.598.peg.2968 and g.598.peg.403 and g.598.peg.2833 and g.598.peg.232 and g.598.peg.662 and g.598.peg.2715 and g.598.peg.930 and g.598.peg.2713 and unknown gene and g.598.peg.442 and g.598.peg.19 and g.598.peg.678 and g.598.peg.456 and g.598.peg.296 and g.598.peg.718 and g.598.peg.291 and g.598.peg.958 and g.598.peg.305 and g.598.peg.2453 and g.598.peg.696 and g.598.peg.1645 and g.598.peg.1999 and g.598.peg.897 and g.598.peg.3531 and g.598.peg.962 and g.598.peg.3738 and g.598.peg.329 and g.598.peg.499 and g.598.peg.793 and g.598.peg.177 and g.598.peg.1524 and g.598.peg.2511 and g.598.peg.3760 and g.598.peg.383 and g.598.peg.914 and g.598.peg.3166 and g.598.peg.106 and g.598.peg.3937 and g.598.peg.1974 and g.598.peg.520 and g.598.peg.856 and g.598.peg.2323 and g.598.peg.917 and g.598.peg.3038 and g.598.peg.617 and g.598.peg.2569 and g.598.peg.39 and g.598.peg.4173 and (g.598.peg.1190 or g.598.peg.2207) and g.598.peg.714 and g.598.peg.183 and g.598.peg.817 and g.598.peg.381 and g.598.peg.2574 and (g.598.peg.803 or g.598.peg.481) and g.598.peg.679 and g.598.peg.866 and g.598.peg.660 and g.598.peg.3362 and g.598.peg.127 and g.598.peg.1872 and g.598.peg.1617 and g.598.peg.741 and g.598.peg.1372 and g.598.peg.2454 and g.598.peg.1176 and g.598.peg.995 and g.598.peg.1312 and g.598.peg.2408 and g.598.peg.552 and (g.598.peg.3600 or g.598.peg.4138) and g.598.peg.3022 and g.598.peg.816 and g.598.peg.104

4. RNA transcription (rtranscription)
   -> RNA transcription  (cytosol)
   Genes: g.598.peg.3217 and g.598.peg.1774 and g.598.peg.1755 and g.598.peg.3135 and g.598.peg.378 and g.598.peg.1361 and (g.598.peg.1800 or g.598.peg.3874) and g.598.peg.834 and g.598.peg.758 and unknown gene and g.598.peg.145 and g.598.peg.715 and g.598.peg.343

Boundary reactions, cytosol, leaves the system: 2-(Hydroxymethyl)phenol; 5-Methylthio-D-ribose; L-homocysteine.

Boundary reactions, cytosol, both ways: 4,5-dihydroxy-2,3-pentanedione; Produced biomass; Peptidoglycan polymer (n-1 subunits).

Boundary reactions, extracellular space, both ways: (S)-propane-1,2-diol; meso-2,6-Diaminoheptanedioate; (3,4-dihydroxyphenyl)acetate; 3-Hydroxyphenylacetate; 3-methyl-2-oxopentanoate; 4-Aminobenzoate; L-kynurenine; Tyr-194 of apo-glycogenin protein (primer for glycogen synthesis); acetate; acetoacetate; acetaldehyde; N-acetyl-D-glucosamine; Adenosylcobalamin; 2-Oxoglutarate; L-alanine; L-alanyl-L-aspartate; L-alanyl-L-glutamine; L-alanyl-L-glutamate; L-alanylglycine; L-alanyl-L-histidine; L-alanyl-L-leucine; L-alanyl-L-threonine; Allantoin; L-arabinose; Arabinotriose; Arbutin; L-argininium(1+); Arsenobetaine; L-asparagine; arsenite; arsenate; L-aspartate(1-); (R)-3-hydroxybutyrate; Biotin; butyrate; calcium(2+); Cob(I)alamin; Cob(II)alamin; Cadmium; cellobiose; L-cysteinylglycine; Chloride; carbon dioxide; Co2+; cytosine; Cu2+; L-cysteine; Deoxycytidine; 2-deoxy-D-ribose; Fe2+; Fe3+; Ferrichrome; D-Fructose; Fumarate; D-Galactose; galactitol; D-Glucosamine; glycolaldehyde; D-glucose; D-gluconate; L-glutamine; L-glutamate(1-); Glycine; Glycyl-L-asparagine; Glycyl-L-aspartate; glycine betaine; Glycerol; Glycerol 3-phosphate; Gly-Cys; Glycyl-L-glutamine; Glycyl-L-glutamate; glycogen, structure 2 (glycogenin-1,6-{7[1,4-Glc], 4[1,4-Glc]}); glycogen, structure 4 (glycogenin-1,6-{2[1,4-Glc], [1,4-Glc]}); glycogen, structure 5 (glycogenin-2[1,4-Glc]); Glycylleucine; Glycyl-L-methionine; Glycylphenylalanine; Glycylproline; Glycyl-L-tyrosine; Guanine; proton; Water; Hydrogen sulfide; Hg2+; L-histidine; potassium; (S)-lactate; Lactose; L-leucine; L-lysinium(1+); (S)-malate(2-); Maltose; Maltohexaose; maltotriose; D-Mannose; Melibiose; D-Methionine; L-methionine; L-methionyl-L-alanine; L-methionine-R-sulfoxide; L-Methionine Sulfoxide; magnesium; Mn2+; D-Mannitol; Menaquinone 7; Sodium; Nicotinate; Ammonium; Nitrite; Nitrate; O2; octadecanoate (n-C18:0); Ornithine; Lead; L-phenylalanine; Protoheme; hydrogenphosphate; propionate; L-proline; pullulan (n=1200 repeat units, alpha-1,4 and alph-1,6 bounds); Pyridoxamine; Pyridoxal; Pyridoxine; D-ribose; Riboflavin; L-Rhamnose; Salicin; D-glucitol; L-serine; sulfate; starch, structure 1 (1,6-{7[1,4-Glc], 4[1,4-Glc]}); starch, structure 2 (1,6-{2[1,4-Glc], [1,4-Glc]}); Succinate; Sucrose; Thiamin; L-threonine; Trehalose; thiosulfate(2-); L-tyrosine; uracil; L-valine; aldehydo-D-xylose; Zinc.